Limonene and pinene degradation in Pseudomonas aeruginosa
Subsystem of Pseudomonas_aeruginosa_RMI_SEED_model (liaochen1988/Source_code_for_Pseudomonas_Metabolomics_Paper), a genome-scale metabolic model of Pseudomonas aeruginosa. It holds 3 reactions and 2 genes.
The model file names no subsystems; reactions are grouped by the subsystem or pathway that their identifiers have in BiGG, VMH, KEGG or MetaCyc, so a group may be only a fragment of its pathway.

- H2O + NAD + trans-2-Methyl-5-isopropylhexa-2,5-dienal <-> NADH + 2 H+ + trans-2-Methyl-5-isopropylhexa-2,5-dienoic acid in the cytosol_0. trans-2-Methyl-5-isopropylhexa-2,5-dienal dehydrogenase (EC 1.2.1.-), encoded by fig|287.6626.peg.2013.
- H2O + NAD + cis-2-Methyl-5-isopropylhexa-2,5-dienal <-> NADH + 2 H+ + cis-2-Methyl-5-isopropylhexa-2,5-dienoic acid in the cytosol_0. cis-2-Methyl-5-isopropylhexa-2,5-dienal dehydrogenase (EC 1.2.1.-), encoded by fig|287.6626.peg.2013.
- H2O + 3-Isopropylbut-3-enoyl-CoA <-> CoA + 2 H+ + 3-Isopropylbut-3-enoic acid in the cytosol_0. 3-Isopropylbut-3-enoyl-CoA thioesterase (EC 3.1.2.-), encoded by fig|287.6626.peg.1503.

Genes: fig|287.6626.peg.2013, fig|287.6626.peg.1503